One subsystem of all_models_refined (auz107/DS_Lab), a genome-scale metabolic model of Escherichia coli W: 131 reactions and 49 genes.

reaction | equation | compartment | EC | gene rule | PMID
3 oxoacyl acyl carrier protein reductase n C40 | H+ + Acetoacetyl ACP + Nicotinamide adenine dinucleotide phosphate reduced <-> NADP+ + 3R 3 Hydroxyacyl [acyl carrier protein] | cytosol | 1.1.1.100 | ECW_m1201 | -
3 hydroxyacyl acyl carrier protein dehydratase n C40 | 3R 3 Hydroxyacyl [acyl carrier protein] -> H2O + But 2 enoyl [acyl carrier protein] | cytosol | 4.2.1.58 | ECW_m1064 or ECW_m0176 | -
enoyl acyl carrier protein reductase NADH n C40 | H+ + But 2 enoyl [acyl carrier protein] + Nicotinamide adenine dinucleotide reduced -> Butyryl ACP n C4 0ACP + NAD+ | cytosol | 2.3.1.- | ECW_m1384 | -
3 oxoacyl acyl carrier protein synthase n C60 | H+ + Malonyl [acyl carrier protein] + Butyryl ACP n C4 0ACP -> acyl carrier protein + 3 Oxohexanoyl [acyl carrier protein] + CO2 | cytosol | 2.3.1.86 | ECW_m2512 or ECW_m1203 | -
3 oxoacyl acyl carrier protein reductase n C60 | H+ + 3 Oxohexanoyl [acyl carrier protein] + Nicotinamide adenine dinucleotide phosphate reduced <-> R 3 Hydroxyhexanoyl [acyl carrier protein] + NADP+ | cytosol | 1.1.1.100, 2.3.1.-, 2.3.1.85 | ECW_m1201 | -
3 hydroxyacyl acyl carrier protein dehydratase n C60 | R 3 Hydroxyhexanoyl [acyl carrier protein] -> H2O + trans Hex 2 enoyl [acyl carrier protein] | cytosol | 2.3.1.-, 2.3.1.85, 2.3.1.86 | ECW_m1064 or ECW_m0176 | -
enoyl acyl carrier protein reductase NADH n C60 | H+ + trans Hex 2 enoyl [acyl carrier protein] + Nicotinamide adenine dinucleotide reduced -> Hexanoyl ACP n C6 0ACP + NAD+ | cytosol | 2.3.1.- | ECW_m1384 | -
3 oxoacyl acyl carrier protein synthase n C80 | H+ + Malonyl [acyl carrier protein] + Hexanoyl ACP n C6 0ACP -> acyl carrier protein + CO2 + 3 Oxooctanoyl [acyl carrier protein] | cytosol | 2.3.1.86 | ECW_m2512 or ECW_m1203 | -
3 oxoacyl acyl carrier protein reductase n C80 | H+ + Nicotinamide adenine dinucleotide phosphate reduced + 3 Oxooctanoyl [acyl carrier protein] <-> R 3 Hydroxyoctanoyl [acyl carrier protein] + NADP+ | cytosol | 1.1.1.100, 2.3.1.-, 2.3.1.85 | ECW_m1201 | -
3 hydroxyacyl acyl carrier protein dehydratase n C80 | R 3 Hydroxyoctanoyl [acyl carrier protein] -> H2O + trans Oct 2 enoyl [acyl carrier protein] | cytosol | 2.3.1.-, 2.3.1.85, 2.3.1.86 | ECW_m1064 or ECW_m0176 | -
enoyl acyl carrier protein reductase NADH n C80 | H+ + trans Oct 2 enoyl [acyl carrier protein] + Nicotinamide adenine dinucleotide reduced -> Octanoyl ACP n C8 0ACP + NAD+ | cytosol | 2.3.1.- | ECW_m1384 | -
3 oxoacyl acyl carrier protein synthase n C100 | Octanoyl ACP n C8 0ACP + H+ + Malonyl [acyl carrier protein] -> acyl carrier protein + CO2 + 3 Oxodecanoyl [acyl carrier protein] | cytosol | 2.3.1.86 | ECW_m2512 or ECW_m1203 | -
3 oxoacyl acyl carrier protein reductase n C100 | H+ + Nicotinamide adenine dinucleotide phosphate reduced + 3 Oxodecanoyl [acyl carrier protein] <-> R 3 Hydroxydecanoyl [acyl carrier protein] + NADP+ | cytosol | 1.1.1.100, 2.3.1.-, 2.3.1.85 | ECW_m1201 | -
3 hydroxyacyl acyl carrier protein dehydratase n C100 | R 3 Hydroxydecanoyl [acyl carrier protein] -> H2O + trans Dec 2 enoyl [acyl carrier protein] | cytosol | 2.3.1.-, 2.3.1.85, 2.3.1.86 | ECW_m1064 or ECW_m0176 | -
enoyl acyl carrier protein reductase NADH n C100 | H+ + trans Dec 2 enoyl [acyl carrier protein] + Nicotinamide adenine dinucleotide reduced -> Decanoyl ACP n C10 0ACP + NAD+ | cytosol | 2.3.1.- | ECW_m1384 | -
3 oxoacyl acyl carrier protein synthase n C120 | H+ + Malonyl [acyl carrier protein] + Decanoyl ACP n C10 0ACP -> acyl carrier protein + CO2 + 3 Oxododecanoyl [acyl carrier protein] | cytosol | 2.3.1.86 | ECW_m2512 or ECW_m1203 | -
3 oxoacyl acyl carrier protein reductase n C120 | H+ + Nicotinamide adenine dinucleotide phosphate reduced + 3 Oxododecanoyl [acyl carrier protein] <-> R 3 Hydroxydodecanoyl [acyl carrier protein] + NADP+ | cytosol | 1.1.1.100, 2.3.1.-, 2.3.1.85 | ECW_m1201 | -
3 hydroxyacyl acyl carrier protein dehydratase n C120 | R 3 Hydroxydodecanoyl [acyl carrier protein] -> H2O + trans Dodec 2 enoyl [acyl carrier protein] | cytosol | 2.3.1.-, 2.3.1.85, 2.3.1.86 | ECW_m1064 or ECW_m0176 | -
enoyl acyl carrier protein reductase NADH n C120 | H+ + trans Dodec 2 enoyl [acyl carrier protein] + Nicotinamide adenine dinucleotide reduced -> Dodecanoyl ACP n C12 0ACP + NAD+ | cytosol | 2.3.1.- | ECW_m1384 | -
3 oxoacyl acyl carrier protein synthase n C140 | H+ + Malonyl [acyl carrier protein] + Dodecanoyl ACP n C12 0ACP -> acyl carrier protein + CO2 + 3 Oxotetradecanoyl [acyl carrier protein] | cytosol | 2.3.1.86 | ECW_m2512 or ECW_m1203 | -
3 oxoacyl acyl carrier protein reductase n C140 | H+ + Nicotinamide adenine dinucleotide phosphate reduced + 3 Oxotetradecanoyl [acyl carrier protein] <-> R 3 Hydroxytetradecanoyl [acyl carrier protein] + NADP+ | cytosol | 1.1.1.100, 2.3.1.-, 2.3.1.85 | ECW_m1201 | -
3 hydroxyacyl acyl carrier protein dehydratase n C140 | R 3 Hydroxytetradecanoyl [acyl carrier protein] -> H2O + trans Tetradec 2 enoyl [acyl carrier protein] | cytosol | 2.3.1.-, 2.3.1.85, 2.3.1.86 | ECW_m1064 or ECW_m0176 | -
enoyl acyl carrier protein reductase NADH n C140 | H+ + trans Tetradec 2 enoyl [acyl carrier protein] + Nicotinamide adenine dinucleotide reduced -> Myristoyl ACP n C14 0ACP + NAD+ | cytosol | 2.3.1.- | ECW_m1384 | -
3 oxoacyl acyl carrier protein synthase n C160 | H+ + Myristoyl ACP n C14 0ACP + Malonyl [acyl carrier protein] -> acyl carrier protein + 3 Oxohexadecanoyl [acyl carrier protein] + CO2 | cytosol | 2.3.1.86 | ECW_m2512 or ECW_m1203 | -
3 oxoacyl acyl carrier protein reductase n C160 | H+ + 3 Oxohexadecanoyl [acyl carrier protein] + Nicotinamide adenine dinucleotide phosphate reduced <-> R 3 hydroxypalmitoyl [acyl carrier protein] + NADP+ | cytosol | 1.1.1.100, 2.3.1.-, 2.3.1.85 | ECW_m1201 | -
3 hydroxyacyl acyl carrier protein dehydratase n C160 | R 3 hydroxypalmitoyl [acyl carrier protein] -> H2O + trans Hexadec 2 enoyl [acyl carrier protein] | cytosol | 2.3.1.-, 2.3.1.85, 2.3.1.86 | ECW_m1064 or ECW_m0176 | -
enoyl acyl carrier protein reductase NADH n C160 | H+ + trans Hexadec 2 enoyl [acyl carrier protein] + Nicotinamide adenine dinucleotide reduced -> Palmitoyl ACP n C16 0ACP + NAD+ | cytosol | 1.3.1.9 | ECW_m1384 | -
3 oxoacyl acyl carrier protein synthase n C180 | H+ + Malonyl [acyl carrier protein] + Palmitoyl ACP n C16 0ACP -> acyl carrier protein + 3 Oxooctadecanoyl [acyl carrier protein] + CO2 | cytosol | 2.3.1.41 | ECW_m1203 or ECW_m2512 | -
3 oxoacyl acyl carrier protein reductase n C180 | H+ + 3 Oxooctadecanoyl [acyl carrier protein] + Nicotinamide adenine dinucleotide phosphate reduced <-> R 3 Hydroxyoctadecanoyl [acyl carrier protein] + NADP+ | cytosol | 1.1.1.100 | ECW_m1201 | -
3 hydroxyacyl acyl carrier protein dehydratase n C180 | R 3 Hydroxyoctadecanoyl [acyl carrier protein] -> H2O + trans octadec 2 enoyl [acyl carrier protein] | cytosol | 2.3.1.-, 4.2.1.-, 4.2.1.61 | ECW_m1064 or ECW_m0176 | -
enoyl acyl carrier protein reductase NADH n C180 | H+ + trans octadec 2 enoyl [acyl carrier protein] + Nicotinamide adenine dinucleotide reduced -> Octadecanoyl ACP n C18 0ACP + NAD+ | cytosol | 1.3.1.9 | ECW_m1384 | -
enoyl acyl carrier protein reductase NADPH n C180 | H+ + trans octadec 2 enoyl [acyl carrier protein] + Nicotinamide adenine dinucleotide phosphate reduced -> NADP+ + Octadecanoyl ACP n C18 0ACP | cytosol | 1.3.1.10 | ECW_m1384 | -
acyl acyl carrier protein synthetase n C140 | acyl carrier protein + tetradecanoate n C14 0 + ATP -> Myristoyl ACP n C14 0ACP + AMP + Diphosphate | cytosol | 6.2.1.20 | ECW_m3079 and ECW_m1202 | -
fatty acyl ACP hydrolase | H2O + Myristoyl ACP n C14 0ACP -> acyl carrier protein + H+ + tetradecanoate n C14 0 | cytosol | 3.1.2.14 | ECW_m0473 | -
acyl acyl carrier protein synthetase n C141 | acyl carrier protein + tetradecenoate n C14 1 + ATP -> cis tetradec 7 enoyl [acyl carrier protein] n C14 1 + AMP + Diphosphate | cytosol | 6.2.1.20 | ECW_m3079 and ECW_m1202 | -
3 oxoacyl acyl carrier protein synthase n C161 | H+ + Malonyl [acyl carrier protein] + cis tetradec 7 enoyl [acyl carrier protein] n C14 1 -> acyl carrier protein + CO2 + 3 oxo cis palm 9 eoyl [acyl carrier protein] | cytosol | 2.3.1.41 | ECW_m2512 | -
3 oxoacyl acyl carrier protein reductase n C161 | H+ + Nicotinamide adenine dinucleotide phosphate reduced + 3 oxo cis palm 9 eoyl [acyl carrier protein] -> R 3 hydroxy cis palm 9 eoyl [acyl carrier protein] + NADP+ | cytosol | 1.1.1.100 | ECW_m1201 | -
3 hydroxyacyl acyl carrier protein dehydratase n C161 | R 3 hydroxy cis palm 9 eoyl [acyl carrier protein] -> H2O + trans 3 cis 9 palmitoleoyl [acyl carrier protein] | cytosol | 4.2.1.61 | ECW_m0176 or ECW_m1064 | -
enoyl acyl carrier protein reductase NADH n C161 | H+ + trans 3 cis 9 palmitoleoyl [acyl carrier protein] + Nicotinamide adenine dinucleotide reduced -> cis hexadec 9 enoyl [acyl carrier protein] n C16 1 + NAD+ | cytosol | 1.3.1.9 | ECW_m1384 | -
3 oxoacyl acyl carrier protein synthase n C181 | H+ + Malonyl [acyl carrier protein] + cis hexadec 9 enoyl [acyl carrier protein] n C16 1 -> acyl carrier protein + 3 oxo cis vacc 11 enoyl [acyl carrier protein] + CO2 | cytosol | 2.3.1.179 | ECW_m1203 | -
3 oxoacyl acyl carrier protein reductase n C181 | H+ + Nicotinamide adenine dinucleotide phosphate reduced + 3 oxo cis vacc 11 enoyl [acyl carrier protein] -> R 3 hydroxy cis vacc 11 enoyl [acyl carrier protein] + NADP+ | cytosol | 1.1.1.100 | ECW_m1201 | -
3 hydroxyacyl acyl carrier protein dehydratase n C181 | R 3 hydroxy cis vacc 11 enoyl [acyl carrier protein] -> H2O + trans 3 cis 11 vacceoyl [acyl carrier protein] | cytosol | 4.2.1.61 | ECW_m0176 or ECW_m1064 | -
enoyl acyl carrier protein reductase NADH n C181 | H+ + trans 3 cis 11 vacceoyl [acyl carrier protein] + Nicotinamide adenine dinucleotide reduced -> cis octadec 11 enoyl [acyl carrier protein] n C18 1 + NAD+ | cytosol | 1.3.1.9 | ECW_m1384 | -
enoyl acyl carrier protein reductase NADPH n C181 | H+ + Nicotinamide adenine dinucleotide phosphate reduced + trans 3 cis 11 vacceoyl [acyl carrier protein] -> cis octadec 11 enoyl [acyl carrier protein] n C18 1 + NADP+ | cytosol | 1.3.1.10 | ECW_m1384 | -
acyl acyl carrier protein synthetase n C160 | acyl carrier protein + Hexadecanoate n C16 0 + ATP -> Palmitoyl ACP n C16 0ACP + AMP + Diphosphate | cytosol | 6.2.1.20 | ECW_m3079 and ECW_m1202 | -
fatty acyl ACP hydrolase | H2O + Palmitoyl ACP n C16 0ACP -> acyl carrier protein + H+ + Hexadecanoate n C16 0 | cytosol | 3.1.2.14 | ECW_m0473 | -
acyl acyl carrier protein synthetase n C161 | acyl carrier protein + Hexadecenoate n C16 1 + ATP -> cis hexadec 9 enoyl [acyl carrier protein] n C16 1 + AMP + Diphosphate | cytosol | - | ECW_m3079 and ECW_m1202 | -
fatty acyl ACP hydrolase | H2O + cis hexadec 9 enoyl [acyl carrier protein] n C16 1 -> acyl carrier protein + H+ + Hexadecenoate n C16 1 | cytosol | 3.1.2.14 | ECW_m0473 | -
acyl acyl carrier protein synthetase n C181 | acyl carrier protein + octadecenoate n C18 1 + ATP -> cis octadec 11 enoyl [acyl carrier protein] n C18 1 + AMP + Diphosphate | cytosol | - | ECW_m3079 and ECW_m1202 | -
acyl acyl carrier protein synthetase n C180 | acyl carrier protein + octadecanoate n C18 0 + ATP -> Octadecanoyl ACP n C18 0ACP + AMP + Diphosphate | cytosol | 6.2.1.20 | ECW_m3079 and ECW_m1202 | -
acyl acyl carrier protein synthetase n C120 | acyl carrier protein + Dodecanoate n C12 0 + ATP -> Dodecanoyl ACP n C12 0ACP + AMP + Diphosphate | cytosol | 6.2.1. | ECW_m3079 and ECW_m1202 | -
fatty acyl ACP hydrolase | H2O + Dodecanoyl ACP n C12 0ACP -> acyl carrier protein + H+ + Dodecanoate n C12 0 | cytosol | 3.1.2.21 | ECW_m0473 | -
acyl acyl carrier protein synthetase n C100 | acyl carrier protein + Decanoate n C10 0 + ATP -> Decanoyl ACP n C10 0ACP + AMP + Diphosphate | cytosol | 6.2.1.20 | ECW_m3079 and ECW_m1202 | -
fatty acyl ACP hydrolase | H2O + Decanoyl ACP n C10 0ACP -> acyl carrier protein + H+ + Decanoate n C10 0 | cytosol | 3.1.2.21 | ECW_m0473 | -
acyl acyl carrier protein synthetase n C80 | acyl carrier protein + octanoate n C8 0 + ATP -> Octanoyl ACP n C8 0ACP + AMP + Diphosphate | cytosol | 6.2.1. | ECW_m3079 and ECW_m1202 | -
fatty acyl ACP hydrolase | Octanoyl ACP n C8 0ACP + H2O -> acyl carrier protein + H+ + octanoate n C8 0 | cytosol | 3.1.2.21 | ECW_m0473 | -
enoyl acyl carrier protein reductase NADPH n C161 | H+ + trans 3 cis 9 palmitoleoyl [acyl carrier protein] + Nicotinamide adenine dinucleotide phosphate reduced -> cis hexadec 9 enoyl [acyl carrier protein] n C16 1 + NADP+ | cytosol | 1.3.1.10 | ECW_m1384 | -
fatty acyl ACP hydrolase | H2O + cis tetradec 7 enoyl [acyl carrier protein] n C14 1 -> acyl carrier protein + H+ + tetradecenoate n C14 1 | cytosol | 3.1.2.14 | ECW_m0473 | -
enoyl acyl carrier protein reductase NADPH n C160 | H+ + trans Hexadec 2 enoyl [acyl carrier protein] + Nicotinamide adenine dinucleotide phosphate reduced -> Palmitoyl ACP n C16 0ACP + NADP+ | cytosol | 1.3.1.10 | ECW_m1384 | -
enoyl acyl carrier protein reductase NADPH n C140 | H+ + trans Tetradec 2 enoyl [acyl carrier protein] + Nicotinamide adenine dinucleotide phosphate reduced -> Myristoyl ACP n C14 0ACP + NADP+ | cytosol | 2.3.1.86 | ECW_m1384 | -
enoyl acyl carrier protein reductase NADPH n C120 | H+ + trans Dodec 2 enoyl [acyl carrier protein] + Nicotinamide adenine dinucleotide phosphate reduced -> Dodecanoyl ACP n C12 0ACP + NADP+ | cytosol | 2.3.1.86 | ECW_m1384 | -
enoyl acyl carrier protein reductase NADPH n C100 | H+ + trans Dec 2 enoyl [acyl carrier protein] + Nicotinamide adenine dinucleotide phosphate reduced -> Decanoyl ACP n C10 0ACP + NADP+ | cytosol | 2.3.1.86 | ECW_m1384 | -
trans 2 decenoyl ACP isomerase | trans Dec 2 enoyl [acyl carrier protein] <-> cis dec 3 enoyl [acyl carrier protein] n C10 1 | cytosol | - | ECW_m1064 | -
3 oxoacyl acyl carrier protein synthase n C121 | H+ + Malonyl [acyl carrier protein] + cis dec 3 enoyl [acyl carrier protein] n C10 1 -> acyl carrier protein + 3 oxo cis dodec 5 enoyl [acyl carrier protein] + CO2 | cytosol | 2.3.1.41 | ECW_m2512 | -
3 oxoacyl acyl carrier protein reductase n C121 | H+ + Nicotinamide adenine dinucleotide phosphate reduced + 3 oxo cis dodec 5 enoyl [acyl carrier protein] -> R 3 hydroxy cis dodec 5 enoyl [acyl carrier protein] + NADP+ | cytosol | 1.1.1.100 | ECW_m1201 | -
3 hydroxyacyl acyl carrier protein dehydratase n C121 | R 3 hydroxy cis dodec 5 enoyl [acyl carrier protein] -> H2O + trans 3 cis 5 dodecenoyl [acyl carrier protein] | cytosol | 4.2.1.61 | ECW_m0176 or ECW_m1064 | -
enoyl acyl carrier protein reductase NADH n C121 | H+ + trans 3 cis 5 dodecenoyl [acyl carrier protein] + Nicotinamide adenine dinucleotide reduced -> NAD+ + cis dodec 5 enoyl [acyl carrier protein] n C12 1 | cytosol | 1.3.1.9 | ECW_m1384 | -
3 oxoacyl acyl carrier protein synthase n C141 | H+ + Malonyl [acyl carrier protein] + cis dodec 5 enoyl [acyl carrier protein] n C12 1 -> acyl carrier protein + CO2 + 3 oxo cis myristol 7 eoyl [acyl carrier protein] | cytosol | 2.3.1.41 | ECW_m2512 | -
3 oxoacyl acyl carrier protein reductase n C141 | H+ + Nicotinamide adenine dinucleotide phosphate reduced + 3 oxo cis myristol 7 eoyl [acyl carrier protein] -> R 3 hydroxy cis myristol 7 eoyl [acyl carrier protein] + NADP+ | cytosol | 1.1.1.100 | ECW_m1201 | -
3 hydroxyacyl acyl carrier protein dehydratase n C141 | R 3 hydroxy cis myristol 7 eoyl [acyl carrier protein] -> H2O + trans 3 cis 7 myristoleoyl [acyl carrier protein] | cytosol | 4.2.1.61 | ECW_m1064 or ECW_m0176 | -
enoyl acyl carrier protein reductase NADH n C141 | H+ + Nicotinamide adenine dinucleotide reduced + trans 3 cis 7 myristoleoyl [acyl carrier protein] -> cis tetradec 7 enoyl [acyl carrier protein] n C14 1 + NAD+ | cytosol | 1.3.1.9 | ECW_m1384 | -
enoyl acyl carrier protein reductase NADPH n C141 | H+ + Nicotinamide adenine dinucleotide phosphate reduced + trans 3 cis 7 myristoleoyl [acyl carrier protein] -> cis tetradec 7 enoyl [acyl carrier protein] n C14 1 + NADP+ | cytosol | 1.3.1.10 | ECW_m1384 | -
enoyl acyl carrier protein reductase NADPH n C121 | H+ + Nicotinamide adenine dinucleotide phosphate reduced + trans 3 cis 5 dodecenoyl [acyl carrier protein] -> NADP+ + cis dodec 5 enoyl [acyl carrier protein] n C12 1 | cytosol | 1.3.1.10 | ECW_m1384 | -
enoyl acyl carrier protein reductase NADPH n C80 | H+ + trans Oct 2 enoyl [acyl carrier protein] + Nicotinamide adenine dinucleotide phosphate reduced -> Octanoyl ACP n C8 0ACP + NADP+ | cytosol | 2.3.1.86 | ECW_m1384 | -
enoyl acyl carrier protein reductase NADPH n C60 | H+ + trans Hex 2 enoyl [acyl carrier protein] + Nicotinamide adenine dinucleotide phosphate reduced -> Hexanoyl ACP n C6 0ACP + NADP+ | cytosol | 2.3.1.86 | ECW_m1384 | -
enoyl acyl carrier protein reductase NADPH n C40 | H+ + Nicotinamide adenine dinucleotide phosphate reduced + But 2 enoyl [acyl carrier protein] -> Butyryl ACP n C4 0ACP + NADP+ | cytosol | 2.3.1.86 | ECW_m1384 | -
D alanine D alanine ligase reversible | 2 D Alanine + ATP <-> ADP + Phosphate + H+ + D Alanyl D alanine | cytosol | 6.3.2.4 | ECW_m0451 or ECW_m0091 | -
UDP N acetylmuramoyl L alanyl D glutamyl meso 2 6 diaminopimeloyl D alanyl D alanine synthetase | UDP N acetylmuramoyl L alanyl D gamma glutamyl meso 2 6 diaminopimelate + D Alanyl D alanine + ATP -> ADP + Phosphate + H+ + UDP N acetylmuramoyl L alanyl D glutamyl meso 2 6 diaminopimeloyl D alanyl D alanine | cytosol | 6.3.2.10 | ECW_m0085 | -
phospho N acetylmuramoyl pentapeptide transferase meso 2 6 diaminopimelate | UDP N acetylmuramoyl L alanyl D glutamyl meso 2 6 diaminopimeloyl D alanyl D alanine + Undecaprenyl phosphate -> Undecaprenyl diphospho N acetylmuramoyl L alanyl D glutamyl meso 2 6 diaminopimeloyl D alanyl D alanine + UMP | cytosol | 2.7.8.13 | ECW_m0086 | -
UDP N acetylglucosamine N acetylmuramyl pentapeptide pyrophosphoryl undecaprenol N acetylglucosamine transferase | UDP N acetyl D glucosamine + Undecaprenyl diphospho N acetylmuramoyl L alanyl D glutamyl meso 2 6 diaminopimeloyl D alanyl D alanine -> H+ + Undecaprenyl diphospho N acetylmuramoyl N acetylglucosamine L ala D glu meso 2 6 diaminopimeloyl D ala D ala + UDP | cytosol | 2.4.1.227 | ECW_m0089 | -
Ethanolamine ammonia lyase | Ethanolamine -> Ammonium + Acetaldehyde | cytosol | 4.3.1.7 | ECW_m2668 and ECW_m2669 | -
fatty acid CoA ligase decanoate transport via vectoral Co A coupling | H+ [periplasm] + Decanoate n C10 0 [periplasm] + CoA [cytosol] + ATP [cytosol] -> H+ [cytosol] + Decanoyl CoA n C10 0CoA [cytosol] + AMP [cytosol] + Diphosphate [cytosol] | several | - | ECW_m1975 or ECW_m1870 | -
fatty acid CoA thioesterase decanoate | H2O + Decanoyl CoA n C10 0CoA -> H+ + Decanoate n C10 0 + CoA | cytosol | 3.1.2.2 | ECW_m0524 | -
fatty acid CoA ligase dodecanoate transport via vectoral Co A coupling | H+ [periplasm] + Dodecanoate n C12 0 [periplasm] + CoA [cytosol] + ATP [cytosol] -> H+ [cytosol] + Dodecanoyl CoA n C12 0CoA [cytosol] + AMP [cytosol] + Diphosphate [cytosol] | several | - | ECW_m1870 or ECW_m1975 | -
fatty acid CoA thioesterase dodecanoate | Dodecanoyl CoA n C12 0CoA + H2O -> H+ + Dodecanoate n C12 0 + CoA | cytosol | 3.1.2.2 | ECW_m0524 | -
fatty acid CoA ligase tetradecanoate transport via vectoral Co A coupling | H+ [periplasm] + tetradecanoate n C14 0 [periplasm] + CoA [cytosol] + ATP [cytosol] -> H+ [cytosol] + Tetradecanoyl CoA n C14 0CoA [cytosol] + AMP [cytosol] + Diphosphate [cytosol] | several | - | ECW_m1975 or ECW_m1870 | -
fatty acid CoA thioesterase tetradecanoate | H2O + Tetradecanoyl CoA n C14 0CoA -> H+ + tetradecanoate n C14 0 + CoA | cytosol | 3.1.2.2 | ECW_m0524 | -
fatty acid CoA ligase tetradecenoate transport via vectoral Co A coupling | H+ [periplasm] + tetradecenoate n C14 1 [periplasm] + CoA [cytosol] + ATP [cytosol] -> H+ [cytosol] + Tetradecenoyl CoA n C14 1CoA [cytosol] + AMP [cytosol] + Diphosphate [cytosol] | several | - | ECW_m1870 or ECW_m1975 | -
fatty acid CoA thioesterase tetradecenoate | H2O + Tetradecenoyl CoA n C14 1CoA -> H+ + tetradecenoate n C14 1 + CoA | cytosol | - | ECW_m0524 | -
fatty acid CoA ligase hexadecanoate transport via vectoral Co A coupling | H+ [periplasm] + Hexadecanoate n C16 0 [periplasm] + CoA [cytosol] + ATP [cytosol] -> H+ [cytosol] + Palmitoyl CoA n C16 0CoA [cytosol] + AMP [cytosol] + Diphosphate [cytosol] | several | - | ECW_m1870 or ECW_m1975 | -
fatty acid CoA thioesterase hexadecanoate | H2O + Palmitoyl CoA n C16 0CoA -> H+ + Hexadecanoate n C16 0 + CoA | cytosol | 3.1.2.2, 3.1.2.22 | ECW_m0524 | -
fatty acid CoA ligase hexadecenoate transport via vectoral Co A coupling | H+ [periplasm] + Hexadecenoate n C16 1 [periplasm] + CoA [cytosol] + ATP [cytosol] -> H+ [cytosol] + AMP [cytosol] + Diphosphate [cytosol] + Hexadecenoyl CoA n C16 1CoA [cytosol] | several | - | ECW_m1975 or ECW_m1870 | -
fatty acid CoA thioesterase hexadecenoate | H2O + Hexadecenoyl CoA n C16 1CoA -> H+ + Hexadecenoate n C16 1 + CoA | cytosol | - | ECW_m0524 | -
fatty acid CoA ligase octadecanoate transport via vectoral Co A coupling | H+ [periplasm] + octadecanoate n C18 0 [periplasm] + CoA [cytosol] + ATP [cytosol] -> H+ [cytosol] + Stearoyl CoA n C18 0CoA [cytosol] + AMP [cytosol] + Diphosphate [cytosol] | several | - | ECW_m1975 or ECW_m1870 | -
fatty acid CoA thioesterase octadecanoate | H2O + Stearoyl CoA n C18 0CoA -> H+ + octadecanoate n C18 0 + CoA | cytosol | 3.1.2.2 | ECW_m0524 | -
fatty acid CoA ligase octadecenoate transport via vectoral Co A coupling | H+ [periplasm] + octadecenoate n C18 1 [periplasm] + CoA [cytosol] + ATP [cytosol] -> H+ [cytosol] + Octadecenoyl CoA n C18 1CoA [cytosol] + AMP [cytosol] + Diphosphate [cytosol] | several | - | ECW_m1975 or ECW_m1870 | -
fatty acid CoA thioesterase octadecenoate | H2O + Octadecenoyl CoA n C18 1CoA -> H+ + octadecenoate n C18 1 + CoA | cytosol | - | ECW_m0524 | -
fatty acid CoA ligase hexanoate transport via vectoral Co A coupling | H+ [periplasm] + CoA [cytosol] + Hexanoate n C6 0 [periplasm] + ATP [cytosol] -> H+ [cytosol] + Hexanoyl CoA n C6 0CoA [cytosol] + AMP [cytosol] + Diphosphate [cytosol] | several | - | ECW_m1975 or ECW_m1870 | -
fatty acid CoA thioesterase hexanoate | H2O + Hexanoyl CoA n C6 0CoA -> H+ + CoA + Hexanoate n C6 0 | cytosol | - | ECW_m0524 | -
fatty acid CoA ligase octanoate transport via vectoral Co A coupling | H+ [periplasm] + octanoate n C8 0 [periplasm] + CoA [cytosol] + ATP [cytosol] -> H+ [cytosol] + Octanoyl CoA n C8 0CoA [cytosol] + AMP [cytosol] + Diphosphate [cytosol] | several | - | ECW_m1975 or ECW_m1870 | -
fatty acid CoA thioesterase octanoate | H2O + Octanoyl CoA n C8 0CoA -> H+ + octanoate n C8 0 + CoA | cytosol | - | ECW_m0524 | -
glucosamine 1 phosphate N acetyltransferase | D Glucosamine 1 phosphate + Acetyl CoA -> H+ + N Acetyl D glucosamine 1 phosphate + CoA | cytosol | 2.3.1.157, 2.3.1.4 | ECW_m4033 | -
UDP N acetylglucosamine diphosphorylase | H+ + N Acetyl D glucosamine 1 phosphate + UTP -> UDP N acetyl D glucosamine + Diphosphate | cytosol | 2.7.7.23 | ECW_m4033 | -
UDP N acetylglucosamine 2 epimerase | UDP N acetyl D glucosamine <-> UDP N acetyl D mannosamine | cytosol | 5.1.3.14 | ECW_m4084 | -
UDP N acetyl D mannosamine oxidoreductase | H2O + UDP N acetyl D mannosamine + 2 NAD+ -> 3 H+ + 2 Nicotinamide adenine dinucleotide reduced + UDP N acetyl D mannosaminouronate | cytosol | 1.1.1.336 | ECW_m4085 | -
UDP N acetyl D mannosaminuronic acid transferase | Undecaprenyl diphospho N acetyl glucosamine + UDP N acetyl D mannosaminouronate -> H+ + Undecaprenyl diphospho N acetylglucosamine N acetylmannosaminuronate + UDP | cytosol | 2.4.1.180 | ECW_m4093 | -
dTDP N 4 acetamido 4 6 dideoxy D galactose transferase | Undecaprenyl diphospho N acetylglucosamine N acetylmannosaminuronate + dTDP 4 acetamido 4 6 dideoxy D galactose -> dTDP + H+ + Undecaprenyl diphospho N acetylglucosamine N acetylmannosaminuronate N acetamido 4 6 dideoxy D galactose | cytosol | 2.4.1.325 | ECW_m4091 | -
UDP N acetylglucosamine 1 carboxyvinyltransferase | UDP N acetyl D glucosamine + Phosphoenolpyruvate -> Phosphate + UDP N acetyl 3 O 1 carboxyvinyl D glucosamine | cytosol | 2.5.1.7 | ECW_m3461 | -
UDP N acetylenolpyruvoylglucosamine reductase | H+ + Nicotinamide adenine dinucleotide phosphate reduced + UDP N acetyl 3 O 1 carboxyvinyl D glucosamine -> NADP+ + UDP N acetylmuramate | cytosol | 1.3.1.98 | ECW_m4330 | -
UDP N acetylmuramoyl L alanine synthetase | L Alanine + UDP N acetylmuramate + ATP -> ADP + Phosphate + H+ + UDP N acetylmuramoyl L alanine | cytosol | 6.3.2.8 | ECW_m0090 | -
UDP N acetylmuramoyl L alanyl D glutamate synthetase | D Glutamate + UDP N acetylmuramoyl L alanine + ATP -> ADP + Phosphate + H+ + UDP N acetylmuramoyl L alanyl D glutamate | cytosol | 6.3.2.9 | ECW_m0087 | -
UDP N acetylmuramoyl L alanyl D glutamyl meso 2 6 diaminopimelate synthetase | meso 2 6 Diaminoheptanedioate + UDP N acetylmuramoyl L alanyl D glutamate + ATP -> ADP + Phosphate + H+ + UDP N acetylmuramoyl L alanyl D gamma glutamyl meso 2 6 diaminopimelate | cytosol | 6.3.2.13 | ECW_m0084 | -
UDP N acetylglucosamineundecaprenylphosphate N acetylglucosamine 1 phosphate transferase | UDP N acetyl D glucosamine + Undecaprenyl phosphate -> Undecaprenyl diphospho N acetyl glucosamine + UMP | cytosol | - | ECW_m4082 | -
glucose 1 phosphate thymidylyltransferase | dTTP + H+ + D Glucose 1 phosphate -> dTDPglucose + Diphosphate | cytosol | 2.7.7.24 | ECW_m4087 | -
dTDPglucose 4 6 dehydratase | dTDPglucose -> H2O + dTDP 4 dehydro 6 deoxy D glucose | cytosol | 4.2.1.46 | ECW_m4086 | -
dTDP 4 amino 4 6 dideoxy D glucose transaminase | dTDP 4 dehydro 6 deoxy D glucose + L Glutamate -> dTDP 4 amino 4 6 dideoxy D galactose + 2 Oxoglutarate | cytosol | 2.6.1.59 | ECW_m4089 | -
dTDP 4 amino 4 6 dideoxy D glucose acetyltransferase | dTDP 4 amino 4 6 dideoxy D galactose + Acetyl CoA -> H+ + dTDP 4 acetamido 4 6 dideoxy D galactose + CoA | cytosol | 2.3.1.210 | ECW_m4088 | -
UTP glucose 1 phosphate uridylyltransferase irreversible | H+ + D Glucose 1 phosphate + UTP -> UDPglucose + Diphosphate | cytosol | 2.7.7.64, 2.7.7.9 | ECW_m1328 | -
UDPglucose 6 dehydrogenase | UDPglucose + H2O + 2 NAD+ -> 3 H+ + UDP D glucuronate + 2 Nicotinamide adenine dinucleotide reduced | cytosol | 1.1.1.22 | ECW_m2188 | -
GDP 4 dehydro 6 deoxy D mannose epimerase | GDP 4 dehydro 6 deoxy D mannose -> GDP 4 oxo L fucose | cytosol | 5 | ECW_m2209 | -
GDP mannose mannosyl hydrolase | H2O + GDP D mannose -> H+ + D Mannose + GDP | cytosol | - | ECW_m2208 | -
GDP mannose phyrophosphatase | H2O + GDP D mannose -> 2 H+ + D Mannose 1 phosphate + GMP | cytosol | 3.6.1.-, 3.6.1.21 | ECW_m2686 | -
mannose 1 phosphate guanylyltransferase GDP | H+ + D Mannose 1 phosphate + GDP -> Phosphate + GDP D mannose | cytosol | 2.7.7.22 | ECW_m2191 or ECW_m2206 | -
glutamine fructose 6 phosphate transaminase | D Fructose 6 phosphate + L Glutamine -> L Glutamate + D Glucosamine 6 phosphate | cytosol | 2.6.1.16 | ECW_m4032 | -
phosphoglucosamine mutase | D Glucosamine 1 phosphate <-> D Glucosamine 6 phosphate | cytosol | 5.4.2.10 | ECW_m3448 | -
glutamate racemase | D Glutamate <-> L Glutamate | cytosol | 5.1.1.3 | ECW_m4325 | -
GDP D mannose dehydratase | GDP D mannose -> H2O + GDP 4 dehydro 6 deoxy D mannose | cytosol | 4.2.1.47 | ECW_m2210 | -
GDP 4 oxo L fucose reductase | H+ + GDP 4 oxo L fucose + Nicotinamide adenine dinucleotide phosphate reduced -> GDP L fucose + NADP+ | cytosol | 1.1.1.271 | ECW_m2209 | -
myo inositol 1 phosphatase | H2O + 1D myo Inositol 1 phosphate -> Phosphate + myo Inositol | cytosol | 3.1.3.25 | ECW_m2759 | -
undecaprenyl diphosphatase | H2O + Undecaprenyl diphosphate -> Phosphate + H+ + Undecaprenyl phosphate | cytosol | - | ECW_m1372 or ECW_m0899 or ECW_m3324 | -
undecaprenyl diphosphatase periplasm | H2O + Undecaprenyl diphosphate -> Phosphate + H+ + Undecaprenyl phosphate | periplasm | - | ECW_m0899 or ECW_m1372 or ECW_m3324 | -

Genes: ECW_m1064, ECW_m0176, ECW_m1201, ECW_m2512, ECW_m1203, ECW_m3079, ECW_m1202, ECW_m4091, ECW_m4093, ECW_m0451, ECW_m0091, ECW_m1384, ECW_m2668, ECW_m2669, ECW_m0473, ECW_m0524, ECW_m1975, ECW_m1870, ECW_m4033, ECW_m4087, ECW_m1328, ECW_m2209, ECW_m2208, ECW_m2686, ECW_m4032, ECW_m4325, ECW_m2210, ECW_m2191, ECW_m2206, ECW_m2759, ECW_m0086, ECW_m3448, ECW_m4088, ECW_m4089, ECW_m4086, ECW_m0084, ECW_m4085, ECW_m4084, ECW_m3461, ECW_m0089, ECW_m0087, ECW_m0090, ECW_m4330, ECW_m1372, ECW_m0899, ECW_m3324, ECW_m2188, ECW_m0085, ECW_m4082

Subsystem: Cell Envelope Biosynthesis